A KEGG organism pathway
Organism: Bacillus thuringiensis HD-789 (Prokaryotes > Bacteria > Bacilli > Bacillus) (part 6 of 8)
Projected from a reference pathway through KEGG orthologs, so not all of it need apply to this organism.

Further reactions:
  Ammonia <=> Carbamoyl phosphate. ATP + Ammonia + HCO3- <=> ADP + Carbamoyl phosphate + H2O (R00150, EC 2.7.2.2). Catalysed by carbamate kinase: BTF1_27955.
  L-Aspartate <=> D-Aspartate (R00491, EC 5.1.1.13). Catalysed by aspartate racemase: BTF1_10395.
  Acetate <=> Acetyl adenylate. ATP + Acetate <=> Diphosphate + Acetyl adenylate (R00316, EC 6.2.1.1). Catalysed by acetyl-CoA synthetase: BTF1_09965, BTF1_21775, BTF1_21850.
  Acetyl adenylate <=> Acetyl-CoA. Acetyl adenylate + CoA <=> AMP + Acetyl-CoA (R00236, EC 6.2.1.1). Catalysed by acetyl-CoA synthetase: BTF1_09965, BTF1_21775, BTF1_21850.
  Acetaldehyde <=> Acetate. Acetaldehyde + NAD+ + H2O <=> Acetate + NADH + H+ (R00710, EC 1.2.1.3). Catalysed by aldehyde dehydrogenase (NAD+): BTF1_04130, BTF1_11690, BTF1_15525.
  Acetaldehyde <=> Phosphonoacetaldehyde. Phosphonoacetaldehyde + H2O <=> Acetaldehyde + Orthophosphate (R00747, EC 3.11.1.1). Catalysed by phosphonoacetaldehyde hydrolase: BTF1_04330.
  Pyruvate <=> (R)-Lactate. (R)-Lactate + 2 Ferricytochrome c <=> Pyruvate + 2 Ferrocytochrome c + 2 H+ (R00197, EC 1.1.2.4). Catalysed by D-lactate dehydrogenase (cytochrome): BTF1_14805.
  Pyruvate <=> Acetyl-CoA. Acetyl-CoA + Formate <=> CoA + Pyruvate (R00212, EC 2.3.1.54). Catalysed by formate C-acetyltransferase: BTF1_00260.
  Pyruvate <=> (S)-Lactate. (S)-Lactate + NAD+ <=> Pyruvate + NADH + H+ (R00703, EC 1.1.1.27). Catalysed by L-lactate dehydrogenase: ldh (BTF1_07000), ldh (BTF1_22990), ldh (BTF1_23525).
  Pyruvate <=> L-Cysteine. L-Cysteine + H2O <=> Hydrogen sulfide + Pyruvate + Ammonia (R00782, EC 4.4.1.1, 4.4.1.13). Catalysed by cysteine-S-conjugate beta-lyase: BTF1_19655; cysteine-S-conjugate beta-lyase: BTF1_23060, BTF1_31991; cystathionine gamma-lyase / homocysteine desulfhydrase: BTF1_20465.
  L-Cystine <=> Thiocysteine. L-Cystine + H2O <=> Pyruvate + Ammonia + Thiocysteine (R02408, EC 4.4.1.1, 4.4.1.13). Catalysed by cysteine-S-conjugate beta-lyase: BTF1_19655; cysteine-S-conjugate beta-lyase: BTF1_23060, BTF1_31991; cystathionine gamma-lyase / homocysteine desulfhydrase: BTF1_20465.
  L-Cysteate <=> 3-Sulfopyruvate. L-Cysteate + 2-Oxoglutarate <=> 3-Sulfopyruvate + L-Glutamate (R02433, EC 2.6.1.1). Catalysed by aspartate aminotransferase: BTF1_05430.
  Pyruvate <=> D-Alanine. D-Alanine + 2-Oxoglutarate <=> Pyruvate + D-Glutamate (R01148, EC 2.6.1.21). Catalysed by D-alanine transaminase: BTF1_08555, BTF1_24540.
  D-Alanine <=> D-Alanyl-D-alanine. ATP + 2 D-Alanine <=> ADP + Orthophosphate + D-Alanyl-D-alanine (R01150, EC 6.3.2.4). Catalysed by D-alanine-D-alanine ligase: ddl (BTF1_10275), ddl (BTF1_27165).
  D-Alanine <=> O-D-Alanyl-poly(ribitol phosphate). ATP + D-Alanine + Poly(ribitol phosphate) <=> AMP + Diphosphate + O-D-Alanyl-poly(ribitol phosphate) (R02718, EC 6.1.1.13). Catalysed by D-alanine--poly(phosphoribitol) ligase subunit 1: BTF1_04560; D-alanine--poly(phosphoribitol) ligase subunit 2: BTF1_04550.
  Pyruvate <=> D-Alanine. D-Amino acid + Pyruvate <=> 2-Oxo acid + D-Alanine (R01344, EC 2.6.1.21). Catalysed by D-alanine transaminase: BTF1_08555, BTF1_24540.
  Pyruvate <=> Mercaptopyruvate. Mercaptopyruvate + Thioredoxin <=> Hydrogen sulfide + Pyruvate + Thioredoxin disulfide (R03105, EC 2.8.1.2). Catalysed by thiosulfate/3-mercaptopyruvate sulfurtransferase: BTF1_05580.
  L-Cysteine <=> D-Cysteine (R00903, EC 5.1.1.10). Catalysed by amino-acid racemase: BTF1_08390, BTF1_22310.
  D-Cysteine <=> Pyruvate. D-Cysteine + H2O <=> Hydrogen sulfide + Ammonia + Pyruvate (R01874, EC 4.4.1.15). Catalysed by D-cysteine desulfhydrase: BTF1_13540.
  3-Sulfinylpyruvate <=> 3-Sulfino-L-alanine. 3-Sulfino-L-alanine + 2-Oxoglutarate <=> 3-Sulfinylpyruvate + L-Glutamate (R02619, EC 2.6.1.1). Catalysed by aspartate aminotransferase: BTF1_05430.
  L-Cysteine + [Enzyme]-cysteine <=> [Enzyme]-S-sulfanylcysteine. [Enzyme]-cysteine + L-Cysteine <=> [Enzyme]-S-sulfanylcysteine + L-Alanine (R07460, EC 2.8.1.7). Catalysed by cysteine desulfurase: BTF1_20595, BTF1_20760, BTF1_21790.
  Taurine <=> Sulfoacetaldehyde. Taurine + Pyruvate <=> Sulfoacetaldehyde + L-Alanine (R05652, EC 2.6.1.77). Catalysed by taurine-pyruvate aminotransferase: BTF1_05755.
  Mercaptopyruvate <=> L-Cysteine. L-Cysteine + 2-Oxoglutarate <=> Mercaptopyruvate + Glutamate (R00896, EC 2.6.1.1). Catalysed by aspartate aminotransferase: BTF1_05430.
  Phosphoenolpyruvate <=> Pyruvate. Nucleoside triphosphate + Pyruvate <=> NDP + Phosphoenolpyruvate (R02320, EC 2.7.1.40). Catalysed by pyruvate kinase: BTF1_14025, BTF1_21535.
  Oxaloacetate <=> L-Aspartate. L-Aspartate + H2O + Oxygen <=> Oxaloacetate + Ammonia + Hydrogen peroxide (R00357, EC 1.4.3.16). Catalysed by L-aspartate oxidase: BTF1_20755.
  L-Threonine <=> L-Threonine O-3-phosphate. L-Threonine + ATP <=> L-Threonine O-3-phosphate + ADP (R06531, EC 2.7.1.177). Catalysed by L-threonine kinase: BTF1_32006.
  2-Oxoglutarate <=> Succinyl-CoA. 2-Oxoglutarate + CoA + NAD+ <=> Succinyl-CoA + CO2 + NADH + H+ (R08549, EC 1.2.1.105). Catalysed by 2-oxoglutarate dehydrogenase E1 component: sucA; dihydrolipoyl dehydrogenase: BTF1_10495, acoL, BTF1_18150, BTF1_19140; 2-oxoglutarate dehydrogenase E2 component (dihydrolipoamide succinyltransferase): BTF1_04005.
  D-Glutamate <=> D-Glutamine. D-Glutamine + H2O <=> D-Glutamate + Ammonia (R01579, EC 3.5.1.2). Catalysed by glutaminase: BTF1_00215, BTF1_13125; phosphoribosylformylglycinamidine synthase subunit PurQ / glutaminase: BTF1_27525.
  L-Glutamine <=> D-Glutamine (R00579, EC 5.1.1.10). Catalysed by amino-acid racemase: BTF1_08390, BTF1_22310.
  5'-Methylthioadenosine <=> 5'-S-Methyl-5'-thioinosine. 5'-Methylthioadenosine + H2O <=> 5'-S-Methyl-5'-thioinosine + Ammonia (R09660, EC 3.5.4.31). Catalysed by 5-methylthioadenosine/S-adenosylhomocysteine deaminase: BTF1_06720.
  2-Hydroxy-6-oxoocta-2,4,7-trienoate <=> 3-Vinylcatechol. 3-Vinylcatechol + Oxygen <=> 2-Hydroxy-6-oxoocta-2,4,7-trienoate (R05404, EC 1.13.11.2). Catalysed by catechol 2,3-dioxygenase: BTF1_15410, BTF1_20405.
  2-Methylpropanoyl-CoA <=> 2-Methylprop-2-enoyl-CoA. 2-Methylpropanoyl-CoA + Acceptor <=> 2-Methylprop-2-enoyl-CoA + Reduced acceptor (R02661, EC 1.3.8.1). Catalysed by butyryl-CoA dehydrogenase: BTF1_25110.
  (S)-3-Hydroxyisobutyrate <=> (S)-Methylmalonate semialdehyde. (S)-3-Hydroxyisobutyrate + NAD+ <=> (S)-Methylmalonate semialdehyde + NADH + H+ (R05066, EC 1.1.1.31). Catalysed by 3-hydroxyisobutyrate dehydrogenase: BTF1_08965, BTF1_18525.
  (S)-Methylmalonate semialdehyde <=> Propanoyl-CoA. (S)-Methylmalonate semialdehyde + CoA + NAD+ <=> Propanoyl-CoA + CO2 + NADH + H+ (R00935, EC 1.2.1.27). Catalysed by malonate-semialdehyde dehydrogenase (acetylating) / methylmalonate-semialdehyde dehydrogenase: BTF1_08970.
  (S)-Methylmalonate semialdehyde <=> Methylmalonate. (S)-Methylmalonate semialdehyde + NAD+ + H2O <=> Methylmalonate + NADH + H+ (R03869, EC 1.2.1.3). Catalysed by aldehyde dehydrogenase (NAD+): BTF1_04130, BTF1_11690, BTF1_15525.
  (S)-Methylmalonate semialdehyde <=> L-3-Aminoisobutanoate. L-3-Aminoisobutanoate + 2-Oxoglutarate <=> (S)-Methylmalonate semialdehyde + L-Glutamate (R04188, EC 2.6.1.22). Catalysed by 4-aminobutyrate aminotransferase / (S)-3-amino-2-methylpropionate transaminase / 5-aminovalerate transaminase: BTF1_27675.
  2-Methylpropanoyl-CoA <=> [Dihydrolipoyllysine-residue (2-methylpropanoyl)transferase] S-(2-methylpropanoyl)dihydrolipoyllysine. 2-Methylpropanoyl-CoA + Enzyme N6-(dihydrolipoyl)lysine <=> CoA + [Dihydrolipoyllysine-residue (2-methylpropanoyl)transferase] S-(2-methylpropanoyl)dihydrolipoyllysine (R02662, EC 2.3.1.168). Catalysed by 2-oxoisovalerate dehydrogenase E2 component (dihydrolipoyl transacylase): BTF1_19125.
  Phenylpyruvate <=> 2-Hydroxyphenylacetate. Phenylpyruvate + Oxygen <=> 2-Hydroxyphenylacetate + CO2 (R01372, EC 1.13.11.27). Catalysed by 4-hydroxyphenylpyruvate dioxygenase: BTF1_27140.
  D-Phenylalanine <=> Phenylpyruvate. D-Phenylalanine + 2-Oxoglutarate <=> Phenylpyruvate + D-Glutamate (R01582, EC 2.6.1.21). Catalysed by D-alanine transaminase: BTF1_08555, BTF1_24540.
  2-Phenylacetamide <=> Phenylacetic acid. 2-Phenylacetamide + H2O <=> Phenylacetic acid + Ammonia (R02540, EC 3.5.1.4). Catalysed by amidase: BTF1_06990, BTF1_07685, BTF1_10200.
  L-Phenylalanine <=> L-Tyrosine. Tetrahydrobiopterin + L-Phenylalanine + Oxygen <=> Dihydrobiopterin + L-Tyrosine + H2O (R01795, EC 1.14.16.1). Catalysed by phenylalanine-4-hydroxylase: BTF1_20395.
  Itaconate <=> Itaconyl-CoA. ATP + Itaconate + CoA <=> ADP + Orthophosphate + Itaconyl-CoA (R02404, EC 6.2.1.5). Catalysed by succinyl-CoA synthetase alpha subunit: BTF1_17465; succinyl-CoA synthetase beta subunit: sucC.
  Glycerone phosphate <=> Methylglyoxal. Glycerone phosphate <=> Methylglyoxal + Orthophosphate (R01016, EC 4.2.3.3). Catalysed by methylglyoxal synthase: mgsA (BTF1_05370).
  GTP <=> Guanosine 3'-diphosphate 5'-triphosphate. ATP + GTP <=> AMP + Guanosine 3'-diphosphate 5'-triphosphate (R00429, EC 2.7.6.5). Catalysed by GTP diphosphokinase / guanosine-3',5'-bis(diphosphate) 3'-diphosphatase: BTF1_20645; GTP pyrophosphokinase: BTF1_03735, BTF1_20335.
  Guanosine 3'-diphosphate 5'-triphosphate <=> Guanosine 3',5'-bis(diphosphate). Guanosine 3'-diphosphate 5'-triphosphate + H2O <=> Guanosine 3',5'-bis(diphosphate) + Orthophosphate (R03409, EC 3.6.1.11, 3.6.1.40). Catalysed by exopolyphosphatase / guanosine-5'-triphosphate,3'-diphosphate pyrophosphatase: BTF1_18280.
  Guanosine 3',5'-bis(diphosphate) <=> GDP. Guanosine 3',5'-bis(diphosphate) + H2O <=> GDP + Diphosphate (R00336, EC 3.1.7.2). Catalysed by GTP diphosphokinase / guanosine-3',5'-bis(diphosphate) 3'-diphosphatase: BTF1_20645; guanosine-3',5'-bis(diphosphate) 3'-pyrophosphohydrolase: BTF1_31432.
  GDP <=> GTP. GTP + Pyruvate <=> GDP + Phosphoenolpyruvate (R00430, EC 2.7.1.40). Catalysed by pyruvate kinase: BTF1_14025, BTF1_21535.
  3',5'-Cyclic GMP <=> GMP. 3',5'-Cyclic GMP + H2O <=> GMP (R01234, EC 3.1.4.17). Catalysed by 3',5'-cyclic-nucleotide phosphodiesterase: BTF1_31637.
  Guanosine <=> Guanine. Guanosine + H2O <=> Guanine + D-Ribose (R01677, EC 3.2.2.1). Catalysed by purine nucleosidase: BTF1_11970, BTF1_12770, BTF1_15510, BTF1_24055.
  Guanine <=> GMP. GMP + Diphosphate <=> Guanine + 5-Phospho-alpha-D-ribose 1-diphosphate (R01229, EC 2.4.2.22, 2.4.2.8). Catalysed by hypoxanthine phosphoribosyltransferase: BTF1_22680, BTF1_26345; xanthine phosphoribosyltransferase: BTF1_05540.
  Xanthosine <=> Xanthine. Xanthosine + H2O <=> Xanthine + D-Ribose (R02143, EC 3.2.2.1). Catalysed by purine nucleosidase: BTF1_11970, BTF1_12770, BTF1_15510, BTF1_24055.
  Xanthine <=> Xanthosine 5'-phosphate. Xanthosine 5'-phosphate + Diphosphate <=> Xanthine + 5-Phospho-alpha-D-ribose 1-diphosphate (R02142, EC 2.4.2.22, 2.4.2.8). Catalysed by hypoxanthine phosphoribosyltransferase: BTF1_22680, BTF1_26345; xanthine phosphoribosyltransferase: BTF1_05540.
  Xanthosine 5'-phosphate <=> Xanthosine. Xanthosine 5'-phosphate + H2O <=> Xanthosine + Orthophosphate (R02719, EC 3.1.3.5). Catalysed by 5'-nucleotidase: BTF1_18825, BTF1_23435; 5'-nucleotidase / UDP-sugar diphosphatase: BTF1_13155.
  Xanthosine <=> Xanthine. Xanthosine + Orthophosphate <=> Xanthine + alpha-D-Ribose 1-phosphate (R02297, EC 2.4.2.1). Catalysed by purine-nucleoside phosphorylase: BTF1_18755; purine-nucleoside phosphorylase: deoD.
  dGTP <=> dGMP. dGTP + H2O <=> dGMP + Diphosphate (R01855, EC 3.6.1.-). Catalysed by XTP/dITP diphosphohydrolase: BTF1_21010.
  Deoxyguanosine <=> dGMP. ATP + Deoxyguanosine <=> ADP + dGMP (R01967, EC 2.7.1.113). Catalysed by deoxyguanosine kinase: BTF1_26125.
  Deoxyguanosine <=> dGMP. dGMP + H2O <=> Deoxyguanosine + Orthophosphate (R01968, EC 3.1.3.5). Catalysed by 5'-nucleotidase: BTF1_18825, BTF1_23435; 5'-nucleotidase / UDP-sugar diphosphatase: BTF1_13155.
  Deoxyguanosine <=> Guanine. Deoxyguanosine + Orthophosphate <=> Guanine + 2-Deoxy-D-ribose 1-phosphate (R01969, EC 2.4.2.1). Catalysed by purine-nucleoside phosphorylase: BTF1_18755; purine-nucleoside phosphorylase: deoD.
  GTP <=> dGTP. GTP + Formate <=> dGTP + CO2 + H2O (R11633, EC 1.1.98.6). Catalysed by ribonucleoside-triphosphate reductase (formate): BTF1_16065.
  Dihydrofolate <=> Folate. Dihydrofolate + NAD+ <=> Folate + NADH + H+ (R02235, EC 1.5.1.3). Catalysed by dihydrofolate reductase: BTF1_08470, BTF1_31297.
  Folate <=> Tetrahydrofolate. Tetrahydrofolate + 2 NAD+ <=> Folate + 2 NADH + 2 H+ (R00937, EC 1.5.1.3). Catalysed by dihydrofolate reductase: BTF1_08470, BTF1_31297.
  Folinic acid <=> 5,10-Methenyltetrahydrofolate. ATP + Folinic acid + H+ <=> ADP + Orthophosphate + 5,10-Methenyltetrahydrofolate (R02301, EC 6.3.3.2). Catalysed by 5-formyltetrahydrofolate cyclo-ligase: BTF1_19700.
  Tetrahydrofolate <=> 10-Formyltetrahydrofolate. L-Methionyl-tRNA + 10-Formyltetrahydrofolate <=> Tetrahydrofolate + N-Formylmethionyl-tRNA (R03940, EC 2.1.2.9). Catalysed by methionyl-tRNA formyltransferase: fmt (BTF1_17625).
  Tetrahydrofolate <=> 5,10-Methenyltetrahydrofolate. 5'-Phosphoribosylglycinamide + 5,10-Methenyltetrahydrofolate + H2O <=> 5'-Phosphoribosyl-N-formylglycinamide + Tetrahydrofolate (R04326, EC 2.1.2.2). Catalysed by phosphoribosylglycinamide formyltransferase 1: purN.
  Folate <=> Tetrahydrofolate. Tetrahydrofolate + 2 NADP+ <=> Folate + 2 NADPH + 2 H+ (R00940, EC 1.5.1.3). Catalysed by dihydrofolate reductase: BTF1_08470, BTF1_31297.
  Dihydrofolate <=> Folate. Dihydrofolate + NADP+ <=> Folate + NADPH + H+ (R02236, EC 1.5.1.3). Catalysed by dihydrofolate reductase: BTF1_08470, BTF1_31297.
  L-Methionine <=> Methanethiol. O-Acetyl-L-homoserine + Methanethiol <=> L-Methionine + Acetate (R00651, EC 2.5.1.49). Catalysed by O-acetylhomoserine (thiol)-lyase: BTF1_25515.
  Thiosulfate <=> Sulfite. Thiosulfate + Cyanide ion <=> Sulfite + Thiocyanate (R01931, EC 2.8.1.1). Catalysed by thiosulfate/3-mercaptopyruvate sulfurtransferase: BTF1_05580.
  Adenosine <=> Adenine. Adenosine + H2O <=> Adenine + D-Ribose (R01245, EC 3.2.2.1). Catalysed by purine nucleosidase: BTF1_11970, BTF1_12770, BTF1_15510, BTF1_24055.
  Adenosine <=> Adenine. Adenosine + Orthophosphate <=> Adenine + alpha-D-Ribose 1-phosphate (R01561, EC 2.4.2.1). Catalysed by purine-nucleoside phosphorylase: BTF1_18755; purine-nucleoside phosphorylase: deoD; purine-nucleoside/S-methyl-5'-thioadenosine phosphorylase / adenosine deaminase: BTF1_17800.
  AMP <=> Adenine. AMP + Diphosphate <=> Adenine + 5-Phospho-alpha-D-ribose 1-diphosphate (R00190, EC 2.4.2.7). Catalysed by adenine phosphoribosyltransferase: BTF1_20650.
  3',5'-Cyclic AMP <=> AMP. 3',5'-Cyclic AMP + H2O <=> AMP (R00191, EC 3.1.4.17). Catalysed by 3',5'-cyclic-nucleotide phosphodiesterase: BTF1_31637.
  dATP <=> dADP. dATP + Pyruvate <=> dADP + Phosphoenolpyruvate (R01138, EC 2.7.1.40). Catalysed by pyruvate kinase: BTF1_14025, BTF1_21535.
  dADP <=> dAMP. ATP + dAMP <=> ADP + dADP (R01547, EC 2.7.4.3). Catalysed by adenylate kinase: adk.
  dAMP <=> Deoxyadenosine. dAMP + H2O <=> Deoxyadenosine + Orthophosphate (R02088, EC 3.1.3.5). Catalysed by 5'-nucleotidase: BTF1_18825, BTF1_23435; 5'-nucleotidase / UDP-sugar diphosphatase: BTF1_13155.
  Deoxyadenosine <=> Adenine. Deoxyadenosine + Orthophosphate <=> Adenine + 2-Deoxy-D-ribose 1-phosphate (R02557, EC 2.4.2.1). Catalysed by purine-nucleoside phosphorylase: BTF1_18755; purine-nucleoside phosphorylase: deoD.
  dAMP <=> Deoxyadenosine. ATP + Deoxyadenosine <=> ADP + dAMP (R02089, EC 2.7.1.76). Catalysed by deoxyadenosine/deoxycytidine kinase: BTF1_26120.
  ATP <=> dATP. ATP + Formate <=> dATP + CO2 + H2O (R11634, EC 1.1.98.6). Catalysed by ribonucleoside-triphosphate reductase (formate): BTF1_16065.
  Methanesulfonic acid <=> Sulfite. Methanesulfonic acid + Reduced FMN + Oxygen <=> FMN + Sulfite + H2O + Formaldehyde (R10206, EC 1.14.14.34, 1.14.14.5). Catalysed by alkanesulfonate monooxygenase: BTF1_12090.
  L-Methionine <=> Methanethiol. L-Methionine + H2O <=> Methanethiol + Ammonia + 2-Oxobutanoate (R00654, EC 4.4.1.11). Catalysed by methionine-gamma-lyase: BTF1_21820.
  L-Methionine <=> L-Methionine S-oxide. L-Methionine + Thioredoxin disulfide + H2O <=> L-Methionine S-oxide + Thioredoxin (R02025, EC 1.8.4.14). Catalysed by L-methionine (R)-S-oxide reductase: BTF1_21815.
  Cob(I)yrinate a,c diamide <=> Adenosyl cobyrinate a,c diamide. Cob(I)yrinate a,c diamide + ATP <=> Adenosyl cobyrinate a,c diamide + Triphosphate (R05220, EC 2.5.1.17). Catalysed by cob(I)alamin adenosyltransferase: BTF1_05095.
  1-(5'-Phosphoribosyl)-5-amino-4-imidazolecarboxamide <=> 5-Amino-4-imidazolecarboxyamide. 1-(5'-Phosphoribosyl)-5-amino-4-imidazolecarboxamide + Diphosphate <=> 5-Amino-4-imidazolecarboxyamide + 5-Phospho-alpha-D-ribose 1-diphosphate (R04378, EC 2.4.2.7). Catalysed by adenine phosphoribosyltransferase: BTF1_20650.
  Inosine <=> Hypoxanthine. Inosine + H2O <=> Hypoxanthine + D-Ribose (R01770, EC 3.2.2.1). Catalysed by purine nucleosidase: BTF1_11970, BTF1_12770, BTF1_15510, BTF1_24055.
  Hypoxanthine <=> Adenine. Adenine + H2O <=> Hypoxanthine + Ammonia (R01244, EC 3.5.4.2). Catalysed by adenine deaminase: BTF1_12560.
  Hypoxanthine <=> Deoxyinosine. Deoxyinosine + Orthophosphate <=> Hypoxanthine + 2-Deoxy-D-ribose 1-phosphate (R02748, EC 2.4.2.1). Catalysed by purine-nucleoside phosphorylase: BTF1_18755; purine-nucleoside phosphorylase: deoD.
  IMP <=> Hypoxanthine. IMP + Diphosphate <=> Hypoxanthine + 5-Phospho-alpha-D-ribose 1-diphosphate (R01132, EC 2.4.2.8). Catalysed by hypoxanthine phosphoribosyltransferase: BTF1_22680, BTF1_26345.
  IMP <=> GMP. IMP + Ammonia + NADP+ <=> GMP + NADPH + H+ (R01134, EC 1.7.1.7). Catalysed by GMP reductase: BTF1_25765.
  Dimethylallyl diphosphate <=> tRNA containing 6-isopentenyladenosine. Dimethylallyl diphosphate + tRNA adenine <=> Diphosphate + tRNA containing 6-isopentenyladenosine (R01122, EC 2.5.1.75). Catalysed by tRNA dimethylallyltransferase: miaA (BTF1_16610).
  3-Methyl-2-oxobutanoic acid <=> L-Valine. L-Valine + H2O + NAD+ <=> 3-Methyl-2-oxobutanoic acid + Ammonia + NADH + H+ (R01434, EC 1.4.1.9). Catalysed by leucine dehydrogenase: BTF1_19150.
  3-Methyl-2-oxobutanoic acid <=> [Dihydrolipoyllysine-residue (2-methylpropanoyl)transferase] S-(2-methylpropanoyl)dihydrolipoyllysine. 3-Methyl-2-oxobutanoic acid + Enzyme N6-(lipoyl)lysine <=> [Dihydrolipoyllysine-residue (2-methylpropanoyl)transferase] S-(2-methylpropanoyl)dihydrolipoyllysine + CO2 (R01701, EC 1.2.4.4). Catalysed by 2-oxoisovalerate dehydrogenase E1 component subunit alpha: BTF1_19135; 2-oxoisovalerate dehydrogenase E1 component subunit beta: BTF1_19130.
  2-Oxobutanoate <=> Propanoyl-CoA. 2-Oxobutanoate + CoA <=> Propanoyl-CoA + Formate (R06987, EC 2.3.1.54). Catalysed by formate C-acetyltransferase: BTF1_00260.
  2-Oxobutanoate <=> 2-(alpha-Hydroxypropyl)thiamine diphosphate. 2-Oxobutanoate + Thiamin diphosphate <=> 2-(alpha-Hydroxypropyl)thiamine diphosphate + CO2 (R10996, EC 1.2.4.4). Catalysed by 2-oxoisovalerate dehydrogenase E1 component subunit alpha: BTF1_19135; 2-oxoisovalerate dehydrogenase E1 component subunit beta: BTF1_19130.
  2-(alpha-Hydroxypropyl)thiamine diphosphate <=> Enzyme N6-(S-propyldihydrolipoyl)lysine. 2-(alpha-Hydroxypropyl)thiamine diphosphate + Enzyme N6-(lipoyl)lysine <=> Enzyme N6-(S-propyldihydrolipoyl)lysine + Thiamin diphosphate (R10997, EC 1.2.4.4). Catalysed by 2-oxoisovalerate dehydrogenase E1 component subunit alpha: BTF1_19135; 2-oxoisovalerate dehydrogenase E1 component subunit beta: BTF1_19130.
  (S)-3-Methyl-2-oxopentanoic acid <=> L-Isoleucine. L-Isoleucine + NAD+ + H2O <=> (S)-3-Methyl-2-oxopentanoic acid + Ammonia + NADH + H+ (R02196, EC 1.4.1.9). Catalysed by leucine dehydrogenase: BTF1_19150.
  (S)-3-Methyl-2-oxopentanoic acid <=> [Dihydrolipoyllysine-residue (2-methylpropanoyl)transferase] S-(2-methylbutanoyl)dihydrolipoyllysine. (S)-3-Methyl-2-oxopentanoic acid + Enzyme N6-(lipoyl)lysine <=> [Dihydrolipoyllysine-residue (2-methylpropanoyl)transferase] S-(2-methylbutanoyl)dihydrolipoyllysine + CO2 (R04225, EC 1.2.4.4). Catalysed by 2-oxoisovalerate dehydrogenase E1 component subunit alpha: BTF1_19135; 2-oxoisovalerate dehydrogenase E1 component subunit beta: BTF1_19130.
  (S)-2-Methylbutanoyl-CoA <=> [Dihydrolipoyllysine-residue (2-methylpropanoyl)transferase] S-(2-methylbutanoyl)dihydrolipoyllysine. (S)-2-Methylbutanoyl-CoA + Enzyme N6-(dihydrolipoyl)lysine <=> CoA + [Dihydrolipoyllysine-residue (2-methylpropanoyl)transferase] S-(2-methylbutanoyl)dihydrolipoyllysine (R03174, EC 2.3.1.168). Catalysed by 2-oxoisovalerate dehydrogenase E2 component (dihydrolipoyl transacylase): BTF1_19125.
  D-Fructose 1-phosphate <=> Glycerone phosphate. D-Fructose 1-phosphate <=> Glycerone phosphate + D-Glyceraldehyde (R02568, EC 4.1.2.13). Catalysed by fructose-bisphosphate aldolase, class II: BTF1_25080.
  D-Fructose 1-phosphate <=> D-Fructose 1,6-bisphosphate. ATP + D-Fructose 1-phosphate <=> ADP + D-Fructose 1,6-bisphosphate (R13203, EC 2.7.1.56). Catalysed by 1-phosphofructokinase: BTF1_16630.
  D-Fructose <=> D-Fructose 1-phosphate. Protein N(pi)-phospho-L-histidine + D-Fructose <=> Protein histidine + D-Fructose 1-phosphate (R03232, EC 2.7.1.202). Catalysed by fructose PTS system EIIBC or EIIC component: BTF1_16625.
  beta-D-Glucose <=> beta-D-Glucose 6-phosphate. ATP + beta-D-Glucose <=> ADP + beta-D-Glucose 6-phosphate (R01600, EC 2.7.1.2). Catalysed by glucokinase: BTF1_19690.
  alpha-D-Glucose <=> Dextrin. Dextrin + H2O <=> D-Glucose + Dextrin (R01791, EC 3.2.1.10). Catalysed by oligo-1,6-glucosidase: BTF1_18380.
  alpha-D-Glucose 6-phosphate <=> alpha-D-Glucose. Protein N(pi)-phospho-L-histidine + D-Glucose <=> Protein histidine + alpha-D-Glucose 6-phosphate (R02738, EC 2.7.1.199). Catalysed by sugar PTS system EIIA component: BTF1_24980; glucose PTS system EIICBA or EIICB component: BTF1_18565.
  CTP <=> CMP. CTP + H2O <=> CMP + Diphosphate (R00515, EC 3.6.1.-). Catalysed by nucleoside triphosphate pyrophosphatase: BTF1_20880.
  CMP <=> Cytidine. CMP + H2O <=> Cytidine + Orthophosphate (R00511, EC 3.1.3.5). Catalysed by 5'-nucleotidase: BTF1_18825, BTF1_23435; 5'-nucleotidase / UDP-sugar diphosphatase: BTF1_13155.
  Cytidine <=> Uridine. Cytidine + H2O <=> Uridine + Ammonia (R01878, EC 3.5.4.5). Catalysed by cytidine deaminase: BTF1_06850, BTF1_20115.
  Cytidine <=> Cytosine. Cytidine + Orthophosphate <=> Cytosine + alpha-D-Ribose 1-phosphate (R02296, EC 2.4.2.2). Catalysed by pyrimidine-nucleoside phosphorylase: BTF1_06845, BTF1_18750.
  CMP <=> Cytidine. ATP + Cytidine <=> ADP + CMP (R00513, EC 2.7.1.48). Catalysed by uridine kinase: BTF1_12485, BTF1_12715, BTF1_20510.
  CMP <=> Cytidine. UTP + Cytidine <=> UDP + CMP (R00516). Catalysed by uridine kinase: BTF1_12485, BTF1_12715, BTF1_20510.
  CMP <=> Cytidine. GTP + Cytidine <=> GDP + CMP (R00517, EC 2.7.1.48). Catalysed by uridine kinase: BTF1_12485, BTF1_12715, BTF1_20510.
  CMP <=> Cytidine. dATP + Cytidine <=> dADP + CMP (R01548). Catalysed by uridine kinase: BTF1_12485, BTF1_12715, BTF1_20510.
  CMP <=> Cytidine. dGTP + Cytidine <=> dGDP + CMP (R02091). Catalysed by uridine kinase: BTF1_12485, BTF1_12715, BTF1_20510.
  CMP <=> Cytidine. dCTP + Cytidine <=> dCDP + CMP (R02371). Catalysed by uridine kinase: BTF1_12485, BTF1_12715, BTF1_20510.
  CMP <=> Cytidine. dUTP + Cytidine <=> dUDP + CMP (R02372). Catalysed by uridine kinase: BTF1_12485, BTF1_12715, BTF1_20510.
  CDP <=> CMP. ATP + CMP <=> ADP + CDP (R00512, EC 2.7.4.25). Catalysed by CMP/dCMP kinase: cmk (BTF1_05190).
  dUDP <=> dUMP. ATP + dUMP <=> ADP + dUDP (R02098, EC 2.7.4.9). Catalysed by dTMP kinase: BTF1_25900, tmk, BTF1_31327.
  dUMP <=> dCMP. dCMP + H2O <=> dUMP + Ammonia (R01663, EC 3.5.4.12). Catalysed by dCMP deaminase: BTF1_20245.
  dUTP <=> UTP. UTP + Formate <=> dUTP + CO2 + H2O (R11635, EC 1.1.98.6). Catalysed by ribonucleoside-triphosphate reductase (formate): BTF1_16065.
  CTP <=> dCTP. CTP + Formate <=> dCTP + CO2 + H2O (R11636, EC 1.1.98.6). Catalysed by ribonucleoside-triphosphate reductase (formate): BTF1_16065.
  L-Lysine <=> (3S)-3,6-Diaminohexanoate (R00461, EC 5.4.3.2). Catalysed by lysine 2,3-aminomutase: BTF1_08760.
  D-Lysine <=> 6-Amino-2-oxohexanoate. D-Lysine + 2-Oxo acid <=> 6-Amino-2-oxohexanoate + D-Amino acid (R02851, EC 2.6.1.21). Catalysed by D-alanine transaminase: BTF1_08555, BTF1_24540.
  L-Serine <=> D-Serine (R00589, EC 5.1.1.10). Catalysed by amino-acid racemase: BTF1_08390, BTF1_22310.
  D-Serine <=> Pyruvate. D-Serine <=> Pyruvate + Ammonia (R00221, EC 4.3.1.18). Catalysed by D-serine dehydratase: BTF1_06380.
  L-Serine <=> Dehydroalanine. L-Serine <=> Dehydroalanine + H2O (R00590, EC 4.3.1.17). Catalysed by L-serine dehydratase: BTF1_19005, BTF1_19010.
  L-Serine <=> 5,10-Methylenetetrahydromethanopterin. L-Serine + 5,6,7,8-Tetrahydromethanopterin <=> 5,10-Methylenetetrahydromethanopterin + Glycine + H2O (R09099, EC 2.1.2.1). Catalysed by glycine hydroxymethyltransferase: glyA.
  Chitin <=> N-Acetyl-D-glucosamine. Chitin + H2O <=> N-Acetyl-D-glucosamine + Chitin (R01206, EC 3.2.1.14). Catalysed by chitinase: BTF1_16665, BTF1_28050.
  Chitin <=> Chitobiose. Chitin + H2O <=> Chitobiose + Chitin (R02334, EC 3.2.1.14). Catalysed by chitinase: BTF1_16665, BTF1_28050.
  Uroporphyrinogen I <=> Coproporphyrinogen I. Uroporphyrinogen I <=> Coproporphyrinogen I + 4 CO2 (R04972, EC 4.1.1.37). Catalysed by uroporphyrinogen decarboxylase: hemE.
  Heme <=> Heme O. Heme + H2O + trans,trans-Farnesyl diphosphate <=> Heme O + Diphosphate (R07411, EC 2.5.1.141). Catalysed by heme o synthase: BTF1_18025.
  Heme O <=> Heme A. Heme O + H2O + 2 Acceptor <=> Heme A + 2 Reduced acceptor (R07412, EC 1.17.99.9). Catalysed by heme a synthase: BTF1_18030.
  L-Proline <=> Hydroxyproline. L-Proline + 2-Oxoglutarate + Oxygen <=> Hydroxyproline + Succinate + CO2 (R01252, EC 1.14.11.2). Catalysed by prolyl 4-hydroxylase: BTF1_19550.
  Hydroxyproline <=> L-1-Pyrroline-3-hydroxy-5-carboxylate. Hydroxyproline + NAD+ <=> L-1-Pyrroline-3-hydroxy-5-carboxylate + NADH + H+ (R03291, EC 1.5.1.2). Catalysed by pyrroline-5-carboxylate reductase: BTF1_12410, BTF1_13090, BTF1_19000, BTF1_26960.
  Hydroxyproline <=> L-1-Pyrroline-3-hydroxy-5-carboxylate. Hydroxyproline + NADP+ <=> L-1-Pyrroline-3-hydroxy-5-carboxylate + NADPH + H+ (R03293, EC 1.5.1.2). Catalysed by pyrroline-5-carboxylate reductase: BTF1_12410, BTF1_13090, BTF1_19000, BTF1_26960.
  L-Proline <=> D-Proline (R01255, EC 5.1.1.4). Catalysed by proline racemase: BTF1_02080, BTF1_11705.
  alpha-D-Ribose 1-phosphate <=> D-Ribose 5-phosphate (R01057, EC 5.4.2.2, 5.4.2.7). Catalysed by phosphoglucomutase: BTF1_23125; phosphopentomutase: BTF1_18760.
  UMP <=> UTP. UTP + H2O <=> UMP + Diphosphate (R00662, EC 3.6.1.-). Catalysed by nucleoside triphosphate pyrophosphatase: BTF1_20880.
  UMP <=> Uridine. UMP + H2O <=> Uridine + Orthophosphate (R00963, EC 3.1.3.5). Catalysed by 5'-nucleotidase: BTF1_18825, BTF1_23435; 5'-nucleotidase / UDP-sugar diphosphatase: BTF1_13155.
  UMP <=> Uracil. UMP + Diphosphate <=> Uracil + 5-Phospho-alpha-D-ribose 1-diphosphate (R00966, EC 2.4.2.9). Catalysed by uracil phosphoribosyltransferase: upp (BTF1_24955); pyrimidine operon attenuation protein / uracil phosphoribosyltransferase: BTF1_17750.
  UMP <=> Uridine. UTP + Uridine <=> UDP + UMP (R00967). Catalysed by uridine kinase: BTF1_12485, BTF1_12715, BTF1_20510.
  UMP <=> Uridine. GTP + Uridine <=> GDP + UMP (R00968, EC 2.7.1.48). Catalysed by uridine kinase: BTF1_12485, BTF1_12715, BTF1_20510.
  UMP <=> Uridine. ITP + Uridine <=> IDP + UMP (R00970). Catalysed by uridine kinase: BTF1_12485, BTF1_12715, BTF1_20510.
  UMP <=> Uridine. dGTP + Uridine <=> dGDP + UMP (R01880). Catalysed by uridine kinase: BTF1_12485, BTF1_12715, BTF1_20510.
  UMP <=> Uridine. dTTP + Uridine <=> dTDP + UMP (R02097). Catalysed by uridine kinase: BTF1_12485, BTF1_12715, BTF1_20510.
  UMP <=> Uridine. dCTP + Uridine <=> dCDP + UMP (R02327). Catalysed by uridine kinase: BTF1_12485, BTF1_12715, BTF1_20510.
  UMP <=> Uridine. dUTP + Uridine <=> dUDP + UMP (R02332). Catalysed by uridine kinase: BTF1_12485, BTF1_12715, BTF1_20510.
  Thiamin diphosphate <=> Thiamin monophosphate. Thiamin diphosphate + H2O <=> Thiamin monophosphate + Orthophosphate (R00615, EC 3.6.1.-). Catalysed by ribosome biogenesis GTPase / thiamine phosphate phosphatase: BTF1_07420, BTF1_17600.
  Thiamin diphosphate <=> Thiamin triphosphate. Thiamin diphosphate + ADP <=> Thiamin triphosphate + AMP (R11319, EC 2.7.4.3). Catalysed by adenylate kinase: adk.

Name of this pathway: Metabolic pathways - Bacillus thuringiensis HD-789
KEGG pathway btn01100
